Inositol phosphate metabolism in Saccharomyces cerevisiae S288C (part 1 of 2)
Subsystem of The Consensus Genome-Scale Metabolic Model of Yeast (laksherthanlife/model-frederick), a genome-scale metabolic model of Saccharomyces cerevisiae S288C. It holds 213 reactions and 31 genes.

1. 4PP-IP5 depyrophosphorylation to IP6 (r_0073), EC 2.7.4.21, 2.7.4.24, 3.6.1.52, 3.6.1.60
   4-diphospho-1D-myo-inositol pentakisphosphate + H2O => H+ + myo-inositol hexakisphosphate + phosphate  (cytoplasm)
   Genes: VIP1 or DDP1
   Evidence: PMID 17412958
   Note: model.S(601,56) curated (PR #222) | rxnDirection curated (PR #227)

2. 5-diphosphoinositol-1,2,3,4,6-pentakisphosphate diphosphohydrolase (r_0082), EC 3.6.1.52, 3.6.1.60
   5-diphospho-1D-myo-inositol pentakisphosphate + H2O => H+ + myo-inositol hexakisphosphate + phosphate  (cytoplasm)
   Genes: DDP1
   Evidence: PMID 10419486
   Note: model.S(601,65) curated (PR #222)

3. 5PP-IP5 pyrophosphorylation to 4,5-PP2-IP4 (r_0088), EC 2.7.4.21, 2.7.4.24
   5-diphospho-1D-myo-inositol pentakisphosphate + 2 H+ + phosphate <=> 4,5-bis(diphospho)-1D-myo-inositol tetrakisphosphate + H2O  (cytoplasm)
   Genes: VIP1
   Evidence: PMID 17412958

4. 5PP-IP5 pyrophosphorylation to 5,6-PP2-IP4 (r_0089), EC 2.7.4.21, 2.7.4.24
   5-diphospho-1D-myo-inositol pentakisphosphate + 2 H+ + phosphate <=> 5,6-bis(diphospho)-1D-myo-inositol tetrakisphosphate + H2O  (cytoplasm)
   Genes: VIP1
   Evidence: PMID 17412958

5. diphosphoinositol-1,3,4,6-tetrakisphosphate diphosphohydrolase (r_0357), EC 3.6.1.52, 3.6.1.60
   5,6-bis(diphospho)-1D-myo-inositol tetrakisphosphate + 3 H2O => 3 H+ + myo-inositol 1,3,4,5,6-pentakisphosphate + 3 phosphate  (cytoplasm)
   Genes: DDP1
   Evidence: PMID 10419486
   Note: model.S(601,314) curated (PR #222)

6. 6PP-IP5 depyrophosphorylation to IP6 (r_0092), EC 2.7.4.21, 2.7.4.24, 3.6.1.52, 3.6.1.60
   6-diphospho-1D-myo-inositol pentakisphosphate + H2O => H+ + myo-inositol hexakisphosphate + phosphate  (cytoplasm)
   Genes: VIP1 or DDP1
   Evidence: PMID 17412958
   Note: model.S(601,75) curated (PR #222) | rxnDirection curated (PR #227)

7. myo-inositol-1-phosphate synthase (r_0758), EC 5.5.1.4
   D-glucose 6-phosphate => 1D-myo-inositol 1-phosphate  (cytoplasm)
   Genes: INO1

8. myo-inositol 1-phosphatase (r_0757), EC 3.1.3.25
   1D-myo-inositol 1-phosphate + H2O => myo-inositol + phosphate  (cytoplasm)
   Genes: INM2 or INM1
   Evidence: PMID 10844654

9. PI synthase (1-16:0, 2-16:1), ER membrane (r_2454), EC 2.7.8.11
   CDP-diacylglycerol (1-16:0, 2-16:1) + myo-inositol => 2 H+ + CMP + 1-phosphatidyl-1D-myo-inositol (1-16:0, 2-16:1)  (endoplasmic reticulum membrane)
   Genes: PIS1
   Evidence: PMID 22345606
   Note: model.S(1281,1146) curated (PR #222)

10. PI synthase (1-16:1, 2-16:1), ER membrane (r_2455), EC 2.7.8.11
   CDP-diacylglycerol (1-16:1, 2-16:1) + myo-inositol => 2 H+ + CMP + 1-phosphatidyl-1D-myo-inositol (1-16:1, 2-16:1)  (endoplasmic reticulum membrane)
   Genes: PIS1
   Evidence: PMID 22345606
   Note: model.S(1281,1147) curated (PR #222)

11. PI synthase (1-18:0, 2-16:1), ER membrane (r_2456), EC 2.7.8.11
   CDP-diacylglycerol (1-18:0, 2-16:1) + myo-inositol => 2 H+ + CMP + 1-phosphatidyl-1D-myo-inositol (1-18:0, 2-16:1)  (endoplasmic reticulum membrane)
   Genes: PIS1
   Evidence: PMID 22345606
   Note: model.S(1281,1148) curated (PR #222)

12. PI synthase (1-18:1, 2-16:1), ER membrane (r_2457), EC 2.7.8.11
   CDP-diacylglycerol (1-18:1, 2-16:1) + myo-inositol => 2 H+ + CMP + 1-phosphatidyl-1D-myo-inositol (1-18:1, 2-16:1)  (endoplasmic reticulum membrane)
   Genes: PIS1
   Evidence: PMID 22345606
   Note: model.S(1281,1149) curated (PR #222)

13. PI synthase (1-16:0, 2-18:1), ER membrane (r_2458), EC 2.7.8.11
   CDP-diacylglycerol (1-16:0, 2-18:1) + myo-inositol => 2 H+ + CMP + 1-phosphatidyl-1D-myo-inositol (1-16:0, 2-18:1)  (endoplasmic reticulum membrane)
   Genes: PIS1
   Evidence: PMID 22345606
   Note: model.S(1281,1150) curated (PR #222)

14. PI synthase (1-16:1, 2-18:1), ER membrane (r_2459), EC 2.7.8.11
   CDP-diacylglycerol (1-16:1, 2-18:1) + myo-inositol => 2 H+ + CMP + 1-phosphatidyl-1D-myo-inositol (1-16:1, 2-18:1)  (endoplasmic reticulum membrane)
   Genes: PIS1
   Evidence: PMID 22345606
   Note: model.S(1281,1151) curated (PR #222)

15. PI synthase (1-18:0, 2-18:1), ER membrane (r_2460), EC 2.7.8.11
   CDP-diacylglycerol (1-18:0, 2-18:1) + myo-inositol => 2 H+ + CMP + 1-phosphatidyl-1D-myo-inositol (1-18:0, 2-18:1)  (endoplasmic reticulum membrane)
   Genes: PIS1
   Evidence: PMID 22345606
   Note: model.S(1281,1152) curated (PR #222)

16. PI synthase (1-18:1, 2-18:1), ER membrane (r_2461), EC 2.7.8.11
   CDP-diacylglycerol (1-18:1, 2-18:1) + myo-inositol => 2 H+ + CMP + 1-phosphatidyl-1D-myo-inositol (1-18:1, 2-18:1)  (endoplasmic reticulum membrane)
   Genes: PIS1
   Evidence: PMID 22345606
   Note: model.S(1281,1153) curated (PR #222)

17. phosphatidylinositol 4-kinase (1-16:0, 2-16:1), vacuolar membrane (r_2828), EC 2.7.1.67
   H+ + 1-phosphatidyl-1D-myo-inositol (1-16:0, 2-16:1) + ATP => ADP + 1-phosphatidyl-1D-myo-inositol 4-phosphate (1-16:0, 2-16:1)  (vacuolar membrane)
   Genes: LSB6
   Evidence: PMID 22345606
   Note: model.S(1658,1512) curated (PR #222)

18. phosphatidylinositol 4-kinase (1-16:1, 2-16:1), vacuolar membrane (r_2829), EC 2.7.1.67
   H+ + ATP + 1-phosphatidyl-1D-myo-inositol (1-16:1, 2-16:1) => ADP + 1-phosphatidyl-1D-myo-inositol 4-phosphate (1-16:1, 2-16:1)  (vacuolar membrane)
   Genes: LSB6
   Evidence: PMID 22345606
   Note: model.S(1658,1513) curated (PR #222)

19. phosphatidylinositol 4-kinase (1-18:0, 2-16:1), vacuolar membrane (r_2830), EC 2.7.1.67
   H+ + ATP + 1-phosphatidyl-1D-myo-inositol (1-18:0, 2-16:1) => ADP + 1-phosphatidyl-1D-myo-inositol 4-phosphate (1-18:0, 2-16:1)  (vacuolar membrane)
   Genes: LSB6
   Evidence: PMID 22345606
   Note: model.S(1658,1514) curated (PR #222)

20. phosphatidylinositol 4-kinase (1-18:1, 2-16:1), vacuolar membrane (r_2831), EC 2.7.1.67
   H+ + ATP + 1-phosphatidyl-1D-myo-inositol (1-18:1, 2-16:1) => ADP + 1-phosphatidyl-1D-myo-inositol 4-phosphate (1-18:1, 2-16:1)  (vacuolar membrane)
   Genes: LSB6
   Evidence: PMID 22345606
   Note: model.S(1658,1515) curated (PR #222)

21. phosphatidylinositol 4-kinase (1-16:0, 2-18:1), vacuolar membrane (r_2832), EC 2.7.1.67
   H+ + ATP + 1-phosphatidyl-1D-myo-inositol (1-16:0, 2-18:1) => ADP + 1-phosphatidyl-1D-myo-inositol 4-phosphate (1-16:0, 2-18:1)  (vacuolar membrane)
   Genes: LSB6
   Evidence: PMID 22345606
   Note: model.S(1658,1516) curated (PR #222)

22. phosphatidylinositol 4-kinase (1-16:1, 2-18:1), vacuolar membrane (r_2833), EC 2.7.1.67
   H+ + ATP + 1-phosphatidyl-1D-myo-inositol (1-16:1, 2-18:1) => ADP + 1-phosphatidyl-1D-myo-inositol 4-phosphate (1-16:1, 2-18:1)  (vacuolar membrane)
   Genes: LSB6
   Evidence: PMID 22345606
   Note: model.S(1658,1517) curated (PR #222)

23. phosphatidylinositol 4-kinase (1-18:0, 2-18:1), vacuolar membrane (r_2834), EC 2.7.1.67
   H+ + ATP + 1-phosphatidyl-1D-myo-inositol (1-18:0, 2-18:1) => ADP + 1-phosphatidyl-1D-myo-inositol 4-phosphate (1-18:0, 2-18:1)  (vacuolar membrane)
   Genes: LSB6
   Evidence: PMID 22345606
   Note: model.S(1658,1518) curated (PR #222)

24. phosphatidylinositol 4-kinase (1-18:1, 2-18:1), vacuolar membrane (r_2835), EC 2.7.1.67
   H+ + ATP + 1-phosphatidyl-1D-myo-inositol (1-18:1, 2-18:1) => ADP + 1-phosphatidyl-1D-myo-inositol 4-phosphate (1-18:1, 2-18:1)  (vacuolar membrane)
   Genes: LSB6
   Evidence: PMID 22345606
   Note: model.S(1658,1519) curated (PR #222)

25. phosphatidylinositol 4-kinase (1-16:0, 2-16:1), nucleus (r_2844), EC 2.7.1.67
   ATP + H+ + 1-phosphatidyl-1D-myo-inositol (1-16:0, 2-16:1) => ADP + 1-phosphatidyl-1D-myo-inositol 4-phosphate (1-16:0, 2-16:1)  (nucleus)
   Genes: PIK1
   Evidence: PMID 22345606
   Note: model.S(607,1528) curated (PR #222)

26. PI 4-P 5-kinase (1-16:0, 2-16:1), nucleus (r_2860), EC 2.7.1.68
   ATP + H+ + 1-phosphatidyl-1D-myo-inositol 4-phosphate (1-16:0, 2-16:1) => ADP + 1-phosphatidyl-1D-myo-inositol 4,5-bisphosphate (1-16:0, 2-16:1)  (nucleus)
   Genes: MSS4
   Evidence: PMID 22345606
   Note: model.S(607,1544) curated (PR #222)

27. PI 4,5-P2 phospholipase C (1-16:0, 2-16:1), nucleus (r_3090), EC 3.1.4.11
   H2O + 1-phosphatidyl-1D-myo-inositol 4,5-bisphosphate (1-16:0, 2-16:1) => 1D-myo-inositol 1,4,5-trisphosphate + 6 H+ + diglyceride (1-16:0, 2-16:1)  (nucleus)
   Genes: PLC1
   Evidence: PMID 17382260
   Note: model.S(607,1764) curated (PR #222)

28. inositol-1,4,5-triphosphate 6-kinase, nucleus (r_0574), EC 2.7.1.151
   1D-myo-inositol 1,4,5-trisphosphate + ATP => 1D-myo-inositol 1,4,5,6-tetrakisphosphate + ADP + H+  (nucleus)
   Genes: ARG82
   Evidence: PMID 11956213
   Note: model.S(607,459) curated (PR #222)

29. inositol-1,4,5,6- tetrakisphosphate 3-kinase, nucleus (r_0573), EC 2.7.1.151
   1D-myo-inositol 1,4,5,6-tetrakisphosphate + ATP => ADP + H+ + myo-inositol 1,3,4,5,6-pentakisphosphate  (nucleus)
   Genes: ARG82
   Evidence: PMID 11956213
   Note: model.S(607,458) curated (PR #222)

30. inositol-1,3,4,5,6-pentakisphosphate 2-kinase (r_0571), EC 2.7.1.158
   ATP + myo-inositol 1,3,4,5,6-pentakisphosphate => ADP + H+ + myo-inositol hexakisphosphate  (nucleus)
   Genes: IPK1
   Evidence: PMID 10960485
   Note: model.S(607,456) curated (PR #222)

31. inositol-1,4,5-trisphosphate 3-kinase, nucleus (r_0575), EC 2.7.1.151
   1D-myo-inositol 1,4,5-trisphosphate + ATP => 1D-myo-inositol 1,3,4,5-tetrakisphosphate + ADP + H+  (nucleus)
   Genes: ARG82
   Evidence: PMID 11956213
   Note: model.S(607,460) curated (PR #222)

32. inositol-1,3,4,5-triphosphate 6-kinase, nucleus (r_0572), EC 2.7.1.151
   1D-myo-inositol 1,3,4,5-tetrakisphosphate + ATP => ADP + H+ + myo-inositol 1,3,4,5,6-pentakisphosphate  (nucleus)
   Genes: ARG82
   Evidence: PMID 11956213
   Note: model.S(607,457) curated (PR #222)

33. phosphatidylinositol 4-kinase (1-16:1, 2-16:1), nucleus (r_2845), EC 2.7.1.67
   ATP + H+ + 1-phosphatidyl-1D-myo-inositol (1-16:1, 2-16:1) => ADP + 1-phosphatidyl-1D-myo-inositol 4-phosphate (1-16:1, 2-16:1)  (nucleus)
   Genes: PIK1
   Evidence: PMID 22345606
   Note: model.S(607,1529) curated (PR #222)

34. PI 4-P 5-kinase (1-16:1, 2-16:1), nucleus (r_2861), EC 2.7.1.68
   ATP + H+ + 1-phosphatidyl-1D-myo-inositol 4-phosphate (1-16:1, 2-16:1) => ADP + 1-phosphatidyl-1D-myo-inositol 4,5-bisphosphate (1-16:1, 2-16:1)  (nucleus)
   Genes: MSS4
   Evidence: PMID 22345606
   Note: model.S(607,1545) curated (PR #222)

35. PI 4,5-P2 phospholipase C (1-16:1, 2-16:1), nucleus (r_3091), EC 3.1.4.11
   H2O + 1-phosphatidyl-1D-myo-inositol 4,5-bisphosphate (1-16:1, 2-16:1) => 1D-myo-inositol 1,4,5-trisphosphate + 6 H+ + diglyceride (1-16:1, 2-16:1)  (nucleus)
   Genes: PLC1
   Evidence: PMID 17382260
   Note: model.S(607,1765) curated (PR #222)

36. phosphatidylinositol 4-kinase (1-18:0, 2-16:1), nucleus (r_2846), EC 2.7.1.67
   ATP + H+ + 1-phosphatidyl-1D-myo-inositol (1-18:0, 2-16:1) => ADP + 1-phosphatidyl-1D-myo-inositol 4-phosphate (1-18:0, 2-16:1)  (nucleus)
   Genes: PIK1
   Evidence: PMID 22345606
   Note: model.S(607,1530) curated (PR #222)

37. PI 4-P 5-kinase (1-18:0, 2-16:1), nucleus (r_2862), EC 2.7.1.68
   ATP + H+ + 1-phosphatidyl-1D-myo-inositol 4-phosphate (1-18:0, 2-16:1) => ADP + 1-phosphatidyl-1D-myo-inositol 4,5-bisphosphate (1-18:0, 2-16:1)  (nucleus)
   Genes: MSS4
   Evidence: PMID 22345606
   Note: model.S(607,1546) curated (PR #222)

38. PI 4,5-P2 phospholipase C (1-18:0, 2-16:1), nucleus (r_3092), EC 3.1.4.11
   H2O + 1-phosphatidyl-1D-myo-inositol 4,5-bisphosphate (1-18:0, 2-16:1) => 1D-myo-inositol 1,4,5-trisphosphate + 6 H+ + diglyceride (1-18:0, 2-16:1)  (nucleus)
   Genes: PLC1
   Evidence: PMID 17382260
   Note: model.S(607,1766) curated (PR #222)

39. phosphatidylinositol 4-kinase (1-18:1, 2-16:1), nucleus (r_2847), EC 2.7.1.67
   ATP + H+ + 1-phosphatidyl-1D-myo-inositol (1-18:1, 2-16:1) => ADP + 1-phosphatidyl-1D-myo-inositol 4-phosphate (1-18:1, 2-16:1)  (nucleus)
   Genes: PIK1
   Evidence: PMID 22345606
   Note: model.S(607,1531) curated (PR #222)

40. PI 4-P 5-kinase (1-18:1, 2-16:1), nucleus (r_2863), EC 2.7.1.68
   ATP + H+ + 1-phosphatidyl-1D-myo-inositol 4-phosphate (1-18:1, 2-16:1) => ADP + 1-phosphatidyl-1D-myo-inositol 4,5-bisphosphate (1-18:1, 2-16:1)  (nucleus)
   Genes: MSS4
   Evidence: PMID 22345606
   Note: model.S(607,1547) curated (PR #222)

41. PI 4,5-P2 phospholipase C (1-18:1, 2-16:1), nucleus (r_3093), EC 3.1.4.11
   H2O + 1-phosphatidyl-1D-myo-inositol 4,5-bisphosphate (1-18:1, 2-16:1) => 1D-myo-inositol 1,4,5-trisphosphate + 6 H+ + diglyceride (1-18:1, 2-16:1)  (nucleus)
   Genes: PLC1
   Evidence: PMID 17382260
   Note: model.S(607,1767) curated (PR #222)

42. phosphatidylinositol 4-kinase (1-16:0, 2-18:1), nucleus (r_2848), EC 2.7.1.67
   ATP + H+ + 1-phosphatidyl-1D-myo-inositol (1-16:0, 2-18:1) => ADP + 1-phosphatidyl-1D-myo-inositol 4-phosphate (1-16:0, 2-18:1)  (nucleus)
   Genes: PIK1
   Evidence: PMID 22345606
   Note: model.S(607,1532) curated (PR #222)

43. PI 4-P 5-kinase (1-16:0, 2-18:1), nucleus (r_2864), EC 2.7.1.68
   ATP + H+ + 1-phosphatidyl-1D-myo-inositol 4-phosphate (1-16:0, 2-18:1) => ADP + 1-phosphatidyl-1D-myo-inositol 4,5-bisphosphate (1-16:0, 2-18:1)  (nucleus)
   Genes: MSS4
   Evidence: PMID 22345606
   Note: model.S(607,1548) curated (PR #222)

44. PI 4,5-P2 phospholipase C (1-16:0, 2-18:1), nucleus (r_3094), EC 3.1.4.11
   H2O + 1-phosphatidyl-1D-myo-inositol 4,5-bisphosphate (1-16:0, 2-18:1) => 1D-myo-inositol 1,4,5-trisphosphate + 6 H+ + diglyceride (1-16:0, 2-18:1)  (nucleus)
   Genes: PLC1
   Evidence: PMID 17382260
   Note: model.S(607,1768) curated (PR #222)

45. phosphatidylinositol 4-kinase (1-16:1, 2-18:1), nucleus (r_2849), EC 2.7.1.67
   ATP + H+ + 1-phosphatidyl-1D-myo-inositol (1-16:1, 2-18:1) => ADP + 1-phosphatidyl-1D-myo-inositol 4-phosphate (1-16:1, 2-18:1)  (nucleus)
   Genes: PIK1
   Evidence: PMID 22345606
   Note: model.S(607,1533) curated (PR #222)

46. PI 4-P 5-kinase (1-16:1, 2-18:1), nucleus (r_2865), EC 2.7.1.68
   ATP + H+ + 1-phosphatidyl-1D-myo-inositol 4-phosphate (1-16:1, 2-18:1) => ADP + 1-phosphatidyl-1D-myo-inositol 4,5-bisphosphate (1-16:1, 2-18:1)  (nucleus)
   Genes: MSS4
   Evidence: PMID 22345606
   Note: model.S(607,1549) curated (PR #222)

47. PI 4,5-P2 phospholipase C (1-16:1, 2-18:1), nucleus (r_3095), EC 3.1.4.11
   H2O + 1-phosphatidyl-1D-myo-inositol 4,5-bisphosphate (1-16:1, 2-18:1) => 1D-myo-inositol 1,4,5-trisphosphate + 6 H+ + diglyceride (1-16:1, 2-18:1)  (nucleus)
   Genes: PLC1
   Evidence: PMID 17382260
   Note: model.S(607,1769) curated (PR #222)

48. phosphatidylinositol 4-kinase (1-18:0, 2-18:1), nucleus (r_2850), EC 2.7.1.67
   ATP + H+ + 1-phosphatidyl-1D-myo-inositol (1-18:0, 2-18:1) => ADP + 1-phosphatidyl-1D-myo-inositol 4-phosphate (1-18:0, 2-18:1)  (nucleus)
   Genes: PIK1
   Evidence: PMID 22345606
   Note: model.S(607,1534) curated (PR #222)

49. PI 4-P 5-kinase (1-18:0, 2-18:1), nucleus (r_2866), EC 2.7.1.68
   ATP + H+ + 1-phosphatidyl-1D-myo-inositol 4-phosphate (1-18:0, 2-18:1) => ADP + 1-phosphatidyl-1D-myo-inositol 4,5-bisphosphate (1-18:0, 2-18:1)  (nucleus)
   Genes: MSS4
   Evidence: PMID 22345606
   Note: model.S(607,1550) curated (PR #222)

50. PI 4,5-P2 phospholipase C (1-18:0, 2-18:1), nucleus (r_3096), EC 3.1.4.11
   H2O + 1-phosphatidyl-1D-myo-inositol 4,5-bisphosphate (1-18:0, 2-18:1) => 1D-myo-inositol 1,4,5-trisphosphate + 6 H+ + diglyceride (1-18:0, 2-18:1)  (nucleus)
   Genes: PLC1
   Evidence: PMID 17382260
   Note: model.S(607,1770) curated (PR #222)

51. phosphatidylinositol 4-kinase (1-18:1, 2-18:1), nucleus (r_2851), EC 2.7.1.67
   ATP + H+ + 1-phosphatidyl-1D-myo-inositol (1-18:1, 2-18:1) => ADP + 1-phosphatidyl-1D-myo-inositol 4-phosphate (1-18:1, 2-18:1)  (nucleus)
   Genes: PIK1
   Evidence: PMID 22345606
   Note: model.S(607,1535) curated (PR #222)

52. PI 4-P 5-kinase (1-18:1, 2-18:1), nucleus (r_2867), EC 2.7.1.68
   ATP + H+ + 1-phosphatidyl-1D-myo-inositol 4-phosphate (1-18:1, 2-18:1) => ADP + 1-phosphatidyl-1D-myo-inositol 4,5-bisphosphate (1-18:1, 2-18:1)  (nucleus)
   Genes: MSS4
   Evidence: PMID 22345606
   Note: model.S(607,1551) curated (PR #222)

53. PI 4,5-P2 phospholipase C (1-18:1, 2-18:1), nucleus (r_3097), EC 3.1.4.11
   H2O + 1-phosphatidyl-1D-myo-inositol 4,5-bisphosphate (1-18:1, 2-18:1) => 1D-myo-inositol 1,4,5-trisphosphate + 6 H+ + diglyceride (1-18:1, 2-18:1)  (nucleus)
   Genes: PLC1
   Evidence: PMID 17382260
   Note: model.S(607,1771) curated (PR #222)

54. phosphatidylinositol 3-kinase (1-16:0, 2-16:1), vacuolar membrane (r_2852), EC 2.7.1.137, 2.7.11.1
   H+ + 1-phosphatidyl-1D-myo-inositol (1-16:0, 2-16:1) + ATP => ADP + 1-phosphatidyl-1D-myo-inositol 3-phosphate (1-16:0, 2-16:1)  (vacuolar membrane)
   Genes: (VPS15 and VPS34) or (VPS15 and VPS34 and VPS30 and VPS38) or (VPS15 and VPS34 and ATG14 and VPS30 and ATG38)
   Evidence: PMID 22345606
   Note: model.S(1658,1536) curated (PR #222)

55. PI 3-P 5-kinase (1-16:0, 2-16:1), vacuolar membrane (r_2876), EC 2.7.1.150
   H+ + ATP + 1-phosphatidyl-1D-myo-inositol 3-phosphate (1-16:0, 2-16:1) => ADP + 1-phosphatidyl-1D-myo-inositol 3,5-bisphosphate (1-16:0, 2-16:1)  (vacuolar membrane)
   Genes: FAB1
   Evidence: PMID 22345606
   Note: model.S(1658,1560) curated (PR #222)

56. PI 3,5-P2 phosphatase (1-16:0, 2-16:1), vacuolar membrane (r_3216), EC 3.1.3.-
   H2O + 1-phosphatidyl-1D-myo-inositol 3,5-bisphosphate (1-16:0, 2-16:1) => phosphate + 2 H+ + 1-phosphatidyl-1D-myo-inositol 3-phosphate (1-16:0, 2-16:1)  (vacuolar membrane)
   Genes: FAB1 and FIG4 and ATG18 and VAC7 and VAC14
   Evidence: PMID 22345606
   Note: model.S(1658,1890) curated (PR #222)

57. phosphatidylinositol 3-kinase (1-16:1, 2-16:1), vacuolar membrane (r_2853), EC 2.7.1.137, 2.7.11.1
   H+ + ATP + 1-phosphatidyl-1D-myo-inositol (1-16:1, 2-16:1) => ADP + 1-phosphatidyl-1D-myo-inositol 3-phosphate (1-16:1, 2-16:1)  (vacuolar membrane)
   Genes: (VPS15 and VPS34) or (VPS15 and VPS34 and VPS30 and VPS38) or (VPS15 and VPS34 and ATG14 and VPS30 and ATG38)
   Evidence: PMID 22345606
   Note: model.S(1658,1537) curated (PR #222)

58. PI 3-P 5-kinase (1-16:1, 2-16:1), vacuolar membrane (r_2877), EC 2.7.1.150
   H+ + ATP + 1-phosphatidyl-1D-myo-inositol 3-phosphate (1-16:1, 2-16:1) => ADP + 1-phosphatidyl-1D-myo-inositol 3,5-bisphosphate (1-16:1, 2-16:1)  (vacuolar membrane)
   Genes: FAB1
   Evidence: PMID 22345606
   Note: model.S(1658,1561) curated (PR #222)

59. PI 3,5-P2 phosphatase (1-16:1, 2-16:1), vacuolar membrane (r_3217), EC 3.1.3.-
   H2O + 1-phosphatidyl-1D-myo-inositol 3,5-bisphosphate (1-16:1, 2-16:1) => phosphate + 2 H+ + 1-phosphatidyl-1D-myo-inositol 3-phosphate (1-16:1, 2-16:1)  (vacuolar membrane)
   Genes: FAB1 and FIG4 and ATG18 and VAC7 and VAC14
   Evidence: PMID 22345606
   Note: model.S(1658,1891) curated (PR #222)

60. phosphatidylinositol 3-kinase (1-18:0, 2-16:1), vacuolar membrane (r_2854), EC 2.7.1.137, 2.7.11.1
   H+ + ATP + 1-phosphatidyl-1D-myo-inositol (1-18:0, 2-16:1) => ADP + 1-phosphatidyl-1D-myo-inositol 3-phosphate (1-18:0, 2-16:1)  (vacuolar membrane)
   Genes: (VPS15 and VPS34) or (VPS15 and VPS34 and VPS30 and VPS38) or (VPS15 and VPS34 and ATG14 and VPS30 and ATG38)
   Evidence: PMID 22345606
   Note: model.S(1658,1538) curated (PR #222)

61. PI 3-P 5-kinase (1-18:0, 2-16:1), vacuolar membrane (r_2878), EC 2.7.1.150
   H+ + ATP + 1-phosphatidyl-1D-myo-inositol 3-phosphate (1-18:0, 2-16:1) => ADP + 1-phosphatidyl-1D-myo-inositol 3,5-bisphosphate (1-18:0, 2-16:1)  (vacuolar membrane)
   Genes: FAB1
   Evidence: PMID 22345606
   Note: model.S(1658,1562) curated (PR #222)

62. PI 3,5-P2 phosphatase (1-18:0, 2-16:1), vacuolar membrane (r_3218), EC 3.1.3.-
   H2O + 1-phosphatidyl-1D-myo-inositol 3,5-bisphosphate (1-18:0, 2-16:1) => phosphate + 2 H+ + 1-phosphatidyl-1D-myo-inositol 3-phosphate (1-18:0, 2-16:1)  (vacuolar membrane)
   Genes: FAB1 and FIG4 and ATG18 and VAC7 and VAC14
   Evidence: PMID 22345606
   Note: model.S(1658,1892) curated (PR #222)

63. phosphatidylinositol 3-kinase (1-18:1, 2-16:1), vacuolar membrane (r_2855), EC 2.7.1.137, 2.7.11.1
   H+ + ATP + 1-phosphatidyl-1D-myo-inositol (1-18:1, 2-16:1) => ADP + 1-phosphatidyl-1D-myo-inositol 3-phosphate (1-18:1, 2-16:1)  (vacuolar membrane)
   Genes: (VPS15 and VPS34) or (VPS15 and VPS34 and VPS30 and VPS38) or (VPS15 and VPS34 and ATG14 and VPS30 and ATG38)
   Evidence: PMID 22345606
   Note: model.S(1658,1539) curated (PR #222)

64. PI 3-P 5-kinase (1-18:1, 2-16:1), vacuolar membrane (r_2879), EC 2.7.1.150
   H+ + ATP + 1-phosphatidyl-1D-myo-inositol 3-phosphate (1-18:1, 2-16:1) => ADP + 1-phosphatidyl-1D-myo-inositol 3,5-bisphosphate (1-18:1, 2-16:1)  (vacuolar membrane)
   Genes: FAB1
   Evidence: PMID 22345606
   Note: model.S(1658,1563) curated (PR #222)

65. PI 3,5-P2 phosphatase (1-18:1, 2-16:1), vacuolar membrane (r_3219), EC 3.1.3.-
   H2O + 1-phosphatidyl-1D-myo-inositol 3,5-bisphosphate (1-18:1, 2-16:1) => phosphate + 2 H+ + 1-phosphatidyl-1D-myo-inositol 3-phosphate (1-18:1, 2-16:1)  (vacuolar membrane)
   Genes: FAB1 and FIG4 and ATG18 and VAC7 and VAC14
   Evidence: PMID 22345606
   Note: model.S(1658,1893) curated (PR #222)

66. phosphatidylinositol 3-kinase (1-16:0, 2-18:1), vacuolar membrane (r_2856), EC 2.7.1.137, 2.7.11.1
   H+ + ATP + 1-phosphatidyl-1D-myo-inositol (1-16:0, 2-18:1) => ADP + 1-phosphatidyl-1D-myo-inositol 3-phosphate (1-16:0, 2-18:1)  (vacuolar membrane)
   Genes: (VPS15 and VPS34) or (VPS15 and VPS34 and VPS30 and VPS38) or (VPS15 and VPS34 and ATG14 and VPS30 and ATG38)
   Evidence: PMID 22345606
   Note: model.S(1658,1540) curated (PR #222)

67. PI 3-P 5-kinase (1-16:0, 2-18:1), vacuolar membrane (r_2880), EC 2.7.1.150
   H+ + ATP + 1-phosphatidyl-1D-myo-inositol 3-phosphate (1-16:0, 2-18:1) => ADP + 1-phosphatidyl-1D-myo-inositol 3,5-bisphosphate (1-16:0, 2-18:1)  (vacuolar membrane)
   Genes: FAB1
   Evidence: PMID 22345606
   Note: model.S(1658,1564) curated (PR #222)

68. PI 3,5-P2 phosphatase (1-16:0, 2-18:1), vacuolar membrane (r_3220), EC 3.1.3.-
   H2O + 1-phosphatidyl-1D-myo-inositol 3,5-bisphosphate (1-16:0, 2-18:1) => phosphate + 2 H+ + 1-phosphatidyl-1D-myo-inositol 3-phosphate (1-16:0, 2-18:1)  (vacuolar membrane)
   Genes: FAB1 and FIG4 and ATG18 and VAC7 and VAC14
   Evidence: PMID 22345606
   Note: model.S(1658,1894) curated (PR #222)

69. phosphatidylinositol 3-kinase (1-16:1, 2-18:1), vacuolar membrane (r_2857), EC 2.7.1.137, 2.7.11.1
   H+ + ATP + 1-phosphatidyl-1D-myo-inositol (1-16:1, 2-18:1) => ADP + 1-phosphatidyl-1D-myo-inositol 3-phosphate (1-16:1, 2-18:1)  (vacuolar membrane)
   Genes: (VPS15 and VPS34) or (VPS15 and VPS34 and VPS30 and VPS38) or (VPS15 and VPS34 and ATG14 and VPS30 and ATG38)
   Evidence: PMID 22345606
   Note: model.S(1658,1541) curated (PR #222)

70. PI 3-P 5-kinase (1-16:1, 2-18:1), vacuolar membrane (r_2881), EC 2.7.1.150
   H+ + ATP + 1-phosphatidyl-1D-myo-inositol 3-phosphate (1-16:1, 2-18:1) => ADP + 1-phosphatidyl-1D-myo-inositol 3,5-bisphosphate (1-16:1, 2-18:1)  (vacuolar membrane)
   Genes: FAB1
   Evidence: PMID 22345606
   Note: model.S(1658,1565) curated (PR #222)

71. PI 3,5-P2 phosphatase (1-16:1, 2-18:1), vacuolar membrane (r_3221), EC 3.1.3.-
   H2O + 1-phosphatidyl-1D-myo-inositol 3,5-bisphosphate (1-16:1, 2-18:1) => phosphate + 2 H+ + 1-phosphatidyl-1D-myo-inositol 3-phosphate (1-16:1, 2-18:1)  (vacuolar membrane)
   Genes: FAB1 and FIG4 and ATG18 and VAC7 and VAC14
   Evidence: PMID 22345606
   Note: model.S(1658,1895) curated (PR #222)

72. phosphatidylinositol 3-kinase (1-18:0, 2-18:1), vacuolar membrane (r_2858), EC 2.7.1.137, 2.7.11.1
   H+ + ATP + 1-phosphatidyl-1D-myo-inositol (1-18:0, 2-18:1) => ADP + 1-phosphatidyl-1D-myo-inositol 3-phosphate (1-18:0, 2-18:1)  (vacuolar membrane)
   Genes: (VPS15 and VPS34) or (VPS15 and VPS34 and VPS30 and VPS38) or (VPS15 and VPS34 and ATG14 and VPS30 and ATG38)
   Evidence: PMID 22345606
   Note: model.S(1658,1542) curated (PR #222)

73. PI 3-P 5-kinase (1-18:0, 2-18:1), vacuolar membrane (r_2882), EC 2.7.1.150
   H+ + ATP + 1-phosphatidyl-1D-myo-inositol 3-phosphate (1-18:0, 2-18:1) => ADP + 1-phosphatidyl-1D-myo-inositol 3,5-bisphosphate (1-18:0, 2-18:1)  (vacuolar membrane)
   Genes: FAB1
   Evidence: PMID 22345606
   Note: model.S(1658,1566) curated (PR #222)

74. PI 3,5-P2 phosphatase (1-18:0, 2-18:1), vacuolar membrane (r_3222), EC 3.1.3.-
   H2O + 1-phosphatidyl-1D-myo-inositol 3,5-bisphosphate (1-18:0, 2-18:1) => phosphate + 2 H+ + 1-phosphatidyl-1D-myo-inositol 3-phosphate (1-18:0, 2-18:1)  (vacuolar membrane)
   Genes: FAB1 and FIG4 and ATG18 and VAC7 and VAC14
   Evidence: PMID 22345606
   Note: model.S(1658,1896) curated (PR #222)

75. phosphatidylinositol 3-kinase (1-18:1, 2-18:1), vacuolar membrane (r_2859), EC 2.7.1.137, 2.7.11.1
   H+ + ATP + 1-phosphatidyl-1D-myo-inositol (1-18:1, 2-18:1) => ADP + 1-phosphatidyl-1D-myo-inositol 3-phosphate (1-18:1, 2-18:1)  (vacuolar membrane)
   Genes: (VPS15 and VPS34) or (VPS15 and VPS34 and VPS30 and VPS38) or (VPS15 and VPS34 and ATG14 and VPS30 and ATG38)
   Evidence: PMID 22345606
   Note: model.S(1658,1543) curated (PR #222)

76. PI 3-P 5-kinase (1-18:1, 2-18:1), vacuolar membrane (r_2883), EC 2.7.1.150
   H+ + ATP + 1-phosphatidyl-1D-myo-inositol 3-phosphate (1-18:1, 2-18:1) => ADP + 1-phosphatidyl-1D-myo-inositol 3,5-bisphosphate (1-18:1, 2-18:1)  (vacuolar membrane)
   Genes: FAB1
   Evidence: PMID 22345606
   Note: model.S(1658,1567) curated (PR #222)

77. PI 3,5-P2 phosphatase (1-18:1, 2-18:1), vacuolar membrane (r_3223), EC 3.1.3.-
   H2O + 1-phosphatidyl-1D-myo-inositol 3,5-bisphosphate (1-18:1, 2-18:1) => phosphate + 2 H+ + 1-phosphatidyl-1D-myo-inositol 3-phosphate (1-18:1, 2-18:1)  (vacuolar membrane)
   Genes: FAB1 and FIG4 and ATG18 and VAC7 and VAC14
   Evidence: PMID 22345606
   Note: model.S(1658,1897) curated (PR #222)

78. PI 4,5-P2 phospholipase C (1-16:0, 2-16:1), cytoplasm (r_3082), EC 3.1.4.11
   H2O + 1-phosphatidyl-1D-myo-inositol 4,5-bisphosphate (1-16:0, 2-16:1) => 6 H+ + diglyceride (1-16:0, 2-16:1) + 1D-myo-inositol 1,4,5-trisphosphate  (cytoplasm)
   Genes: PLC1
   Evidence: PMID 17382260
   Note: model.S(601,1756) curated (PR #222)

79. PI 4,5-P2 phospholipase C (1-16:1, 2-16:1), cytoplasm (r_3083), EC 3.1.4.11
   H2O + 1-phosphatidyl-1D-myo-inositol 4,5-bisphosphate (1-16:1, 2-16:1) => 6 H+ + 1D-myo-inositol 1,4,5-trisphosphate + diglyceride (1-16:1, 2-16:1)  (cytoplasm)
   Genes: PLC1
   Evidence: PMID 17382260
   Note: model.S(601,1757) curated (PR #222)

80. PI 4,5-P2 phospholipase C (1-18:0, 2-16:1), cytoplasm (r_3084), EC 3.1.4.11
   H2O + 1-phosphatidyl-1D-myo-inositol 4,5-bisphosphate (1-18:0, 2-16:1) => 6 H+ + 1D-myo-inositol 1,4,5-trisphosphate + diglyceride (1-18:0, 2-16:1)  (cytoplasm)
   Genes: PLC1
   Evidence: PMID 17382260
   Note: model.S(601,1758) curated (PR #222)

81. PI 4,5-P2 phospholipase C (1-18:1, 2-16:1), cytoplasm (r_3085), EC 3.1.4.11
   H2O + 1-phosphatidyl-1D-myo-inositol 4,5-bisphosphate (1-18:1, 2-16:1) => 6 H+ + 1D-myo-inositol 1,4,5-trisphosphate + diglyceride (1-18:1, 2-16:1)  (cytoplasm)
   Genes: PLC1
   Evidence: PMID 17382260
   Note: model.S(601,1759) curated (PR #222)

82. PI 4,5-P2 phospholipase C (1-16:0, 2-18:1), cytoplasm (r_3086), EC 3.1.4.11
   H2O + 1-phosphatidyl-1D-myo-inositol 4,5-bisphosphate (1-16:0, 2-18:1) => 6 H+ + 1D-myo-inositol 1,4,5-trisphosphate + diglyceride (1-16:0, 2-18:1)  (cytoplasm)
   Genes: PLC1
   Evidence: PMID 17382260
   Note: model.S(601,1760) curated (PR #222)

83. PI 4,5-P2 phospholipase C (1-16:1, 2-18:1), cytoplasm (r_3087), EC 3.1.4.11
   H2O + 1-phosphatidyl-1D-myo-inositol 4,5-bisphosphate (1-16:1, 2-18:1) => 6 H+ + 1D-myo-inositol 1,4,5-trisphosphate + diglyceride (1-16:1, 2-18:1)  (cytoplasm)
   Genes: PLC1
   Evidence: PMID 17382260
   Note: model.S(601,1761) curated (PR #222)

84. PI 4,5-P2 phospholipase C (1-18:0, 2-18:1), cytoplasm (r_3088), EC 3.1.4.11
   H2O + 1-phosphatidyl-1D-myo-inositol 4,5-bisphosphate (1-18:0, 2-18:1) => 6 H+ + 1D-myo-inositol 1,4,5-trisphosphate + diglyceride (1-18:0, 2-18:1)  (cytoplasm)
   Genes: PLC1
   Evidence: PMID 17382260
   Note: model.S(601,1762) curated (PR #222)

85. PI 4,5-P2 phospholipase C (1-18:1, 2-18:1), cytoplasm (r_3089), EC 3.1.4.11
   H2O + 1-phosphatidyl-1D-myo-inositol 4,5-bisphosphate (1-18:1, 2-18:1) => 6 H+ + 1D-myo-inositol 1,4,5-trisphosphate + diglyceride (1-18:1, 2-18:1)  (cytoplasm)
   Genes: PLC1
   Evidence: PMID 17382260
   Note: model.S(601,1763) curated (PR #222)

86. PI 3-P phosphatase (1-16:0, 2-16:1), ER membrane (r_3128), EC 3.1.3.-
   H2O + 1-phosphatidyl-1D-myo-inositol 3-phosphate (1-16:0, 2-16:1) => 2 H+ + phosphate + 1-phosphatidyl-1D-myo-inositol (1-16:0, 2-16:1)  (endoplasmic reticulum membrane)
   Genes: SAC1
   Evidence: PMID 22345606
   Note: model.S(1281,1802) curated (PR #222)

87. PI 3-P phosphatase (1-16:1, 2-16:1), ER membrane (r_3129), EC 3.1.3.-
   H2O + 1-phosphatidyl-1D-myo-inositol 3-phosphate (1-16:1, 2-16:1) => 2 H+ + phosphate + 1-phosphatidyl-1D-myo-inositol (1-16:1, 2-16:1)  (endoplasmic reticulum membrane)
   Genes: SAC1
   Evidence: PMID 22345606
   Note: model.S(1281,1803) curated (PR #222)

88. PI 3-P phosphatase (1-18:0, 2-16:1), ER membrane (r_3130), EC 3.1.3.-
   H2O + 1-phosphatidyl-1D-myo-inositol 3-phosphate (1-18:0, 2-16:1) => 2 H+ + phosphate + 1-phosphatidyl-1D-myo-inositol (1-18:0, 2-16:1)  (endoplasmic reticulum membrane)
   Genes: SAC1
   Evidence: PMID 22345606
   Note: model.S(1281,1804) curated (PR #222)

89. PI 3-P phosphatase (1-18:1, 2-16:1), ER membrane (r_3131), EC 3.1.3.-
   H2O + 1-phosphatidyl-1D-myo-inositol 3-phosphate (1-18:1, 2-16:1) => 2 H+ + phosphate + 1-phosphatidyl-1D-myo-inositol (1-18:1, 2-16:1)  (endoplasmic reticulum membrane)
   Genes: SAC1
   Evidence: PMID 22345606
   Note: model.S(1281,1805) curated (PR #222)

90. PI 3-P phosphatase (1-16:0, 2-18:1), ER membrane (r_3132), EC 3.1.3.-
   H2O + 1-phosphatidyl-1D-myo-inositol 3-phosphate (1-16:0, 2-18:1) => 2 H+ + phosphate + 1-phosphatidyl-1D-myo-inositol (1-16:0, 2-18:1)  (endoplasmic reticulum membrane)
   Genes: SAC1
   Evidence: PMID 22345606
   Note: model.S(1281,1806) curated (PR #222)

91. PI 3-P phosphatase (1-16:1, 2-18:1), ER membrane (r_3133), EC 3.1.3.-
   H2O + 1-phosphatidyl-1D-myo-inositol 3-phosphate (1-16:1, 2-18:1) => 2 H+ + phosphate + 1-phosphatidyl-1D-myo-inositol (1-16:1, 2-18:1)  (endoplasmic reticulum membrane)
   Genes: SAC1
   Evidence: PMID 22345606
   Note: model.S(1281,1807) curated (PR #222)

92. PI 3-P phosphatase (1-18:0, 2-18:1), ER membrane (r_3134), EC 3.1.3.-
   H2O + 1-phosphatidyl-1D-myo-inositol 3-phosphate (1-18:0, 2-18:1) => 2 H+ + phosphate + 1-phosphatidyl-1D-myo-inositol (1-18:0, 2-18:1)  (endoplasmic reticulum membrane)
   Genes: SAC1
   Evidence: PMID 22345606
   Note: model.S(1281,1808) curated (PR #222)

93. PI 3-P phosphatase (1-18:1, 2-18:1), ER membrane (r_3135), EC 3.1.3.-
   H2O + 1-phosphatidyl-1D-myo-inositol 3-phosphate (1-18:1, 2-18:1) => 2 H+ + phosphate + 1-phosphatidyl-1D-myo-inositol (1-18:1, 2-18:1)  (endoplasmic reticulum membrane)
   Genes: SAC1
   Evidence: PMID 22345606
   Note: model.S(1281,1809) curated (PR #222)

94. PI 3-P phosphatase (1-16:0, 2-16:1), Golgi membrane (r_3136), EC 3.1.3.-
   H2O + 1-phosphatidyl-1D-myo-inositol 3-phosphate (1-16:0, 2-16:1) => phosphate + 2 H+ + 1-phosphatidyl-1D-myo-inositol (1-16:0, 2-16:1)  (Golgi membrane)
   Genes: SAC1
   Evidence: PMID 22345606
   Note: model.S(1640,1810) curated (PR #222)

95. phosphatidylinositol 4-kinase (1-16:0, 2-16:1), Golgi membrane (r_2836), EC 2.7.1.67
   H+ + 1-phosphatidyl-1D-myo-inositol (1-16:0, 2-16:1) + ATP => ADP + 1-phosphatidyl-1D-myo-inositol 4-phosphate (1-16:0, 2-16:1)  (Golgi membrane)
   Genes: FRQ1 and PIK1
   Evidence: PMID 22345606
   Note: model.S(1640,1520) curated (PR #222)

96. PI 4-P phosphatase (1-16:0, 2-16:1), Golgi membrane (r_3168), EC 3.1.3.-
   H2O + 1-phosphatidyl-1D-myo-inositol 4-phosphate (1-16:0, 2-16:1) => phosphate + 2 H+ + 1-phosphatidyl-1D-myo-inositol (1-16:0, 2-16:1)  (Golgi membrane)
   Genes: SAC1
   Evidence: PMID 22345606
   Note: model.S(1640,1842) curated (PR #222)

97. PI 3-P phosphatase (1-16:1, 2-16:1), Golgi membrane (r_3137), EC 3.1.3.-
   H2O + 1-phosphatidyl-1D-myo-inositol 3-phosphate (1-16:1, 2-16:1) => phosphate + 2 H+ + 1-phosphatidyl-1D-myo-inositol (1-16:1, 2-16:1)  (Golgi membrane)
   Genes: SAC1
   Evidence: PMID 22345606
   Note: model.S(1640,1811) curated (PR #222)

98. phosphatidylinositol 4-kinase (1-16:1, 2-16:1), Golgi membrane (r_2837), EC 2.7.1.67
   H+ + ATP + 1-phosphatidyl-1D-myo-inositol (1-16:1, 2-16:1) => ADP + 1-phosphatidyl-1D-myo-inositol 4-phosphate (1-16:1, 2-16:1)  (Golgi membrane)
   Genes: FRQ1 and PIK1
   Evidence: PMID 22345606
   Note: model.S(1640,1521) curated (PR #222)

99. PI 4-P phosphatase (1-16:1, 2-16:1), Golgi membrane (r_3169), EC 3.1.3.-
   H2O + 1-phosphatidyl-1D-myo-inositol 4-phosphate (1-16:1, 2-16:1) => phosphate + 2 H+ + 1-phosphatidyl-1D-myo-inositol (1-16:1, 2-16:1)  (Golgi membrane)
   Genes: SAC1
   Evidence: PMID 22345606
   Note: model.S(1640,1843) curated (PR #222)

100. PI 3-P phosphatase (1-18:0, 2-16:1), Golgi membrane (r_3138), EC 3.1.3.-
   H2O + 1-phosphatidyl-1D-myo-inositol 3-phosphate (1-18:0, 2-16:1) => phosphate + 2 H+ + 1-phosphatidyl-1D-myo-inositol (1-18:0, 2-16:1)  (Golgi membrane)
   Genes: SAC1
   Evidence: PMID 22345606
   Note: model.S(1640,1812) curated (PR #222)

101. phosphatidylinositol 4-kinase (1-18:0, 2-16:1), Golgi membrane (r_2838), EC 2.7.1.67
   H+ + ATP + 1-phosphatidyl-1D-myo-inositol (1-18:0, 2-16:1) => ADP + 1-phosphatidyl-1D-myo-inositol 4-phosphate (1-18:0, 2-16:1)  (Golgi membrane)
   Genes: FRQ1 and PIK1
   Evidence: PMID 22345606
   Note: model.S(1640,1522) curated (PR #222)

102. PI 4-P phosphatase (1-18:0, 2-16:1), Golgi membrane (r_3170), EC 3.1.3.-
   H2O + 1-phosphatidyl-1D-myo-inositol 4-phosphate (1-18:0, 2-16:1) => phosphate + 2 H+ + 1-phosphatidyl-1D-myo-inositol (1-18:0, 2-16:1)  (Golgi membrane)
   Genes: SAC1
   Evidence: PMID 22345606
   Note: model.S(1640,1844) curated (PR #222)

103. PI 3-P phosphatase (1-18:1, 2-16:1), Golgi membrane (r_3139), EC 3.1.3.-
   H2O + 1-phosphatidyl-1D-myo-inositol 3-phosphate (1-18:1, 2-16:1) => phosphate + 2 H+ + 1-phosphatidyl-1D-myo-inositol (1-18:1, 2-16:1)  (Golgi membrane)
   Genes: SAC1
   Evidence: PMID 22345606
   Note: model.S(1640,1813) curated (PR #222)

104. phosphatidylinositol 4-kinase (1-18:1, 2-16:1), Golgi membrane (r_2839), EC 2.7.1.67
   H+ + ATP + 1-phosphatidyl-1D-myo-inositol (1-18:1, 2-16:1) => ADP + 1-phosphatidyl-1D-myo-inositol 4-phosphate (1-18:1, 2-16:1)  (Golgi membrane)
   Genes: FRQ1 and PIK1
   Evidence: PMID 22345606
   Note: model.S(1640,1523) curated (PR #222)

105. PI 4-P phosphatase (1-18:1, 2-16:1), Golgi membrane (r_3171), EC 3.1.3.-
   H2O + 1-phosphatidyl-1D-myo-inositol 4-phosphate (1-18:1, 2-16:1) => phosphate + 2 H+ + 1-phosphatidyl-1D-myo-inositol (1-18:1, 2-16:1)  (Golgi membrane)
   Genes: SAC1
   Evidence: PMID 22345606
   Note: model.S(1640,1845) curated (PR #222)

106. PI 3-P phosphatase (1-16:0, 2-18:1), Golgi membrane (r_3140), EC 3.1.3.-
   H2O + 1-phosphatidyl-1D-myo-inositol 3-phosphate (1-16:0, 2-18:1) => phosphate + 2 H+ + 1-phosphatidyl-1D-myo-inositol (1-16:0, 2-18:1)  (Golgi membrane)
   Genes: SAC1
   Evidence: PMID 22345606
   Note: model.S(1640,1814) curated (PR #222)

107. phosphatidylinositol 4-kinase (1-16:0, 2-18:1), Golgi membrane (r_2840), EC 2.7.1.67
   H+ + ATP + 1-phosphatidyl-1D-myo-inositol (1-16:0, 2-18:1) => ADP + 1-phosphatidyl-1D-myo-inositol 4-phosphate (1-16:0, 2-18:1)  (Golgi membrane)
   Genes: FRQ1 and PIK1
   Evidence: PMID 22345606
   Note: model.S(1640,1524) curated (PR #222)

108. PI 4-P phosphatase (1-16:0, 2-18:1), Golgi membrane (r_3172), EC 3.1.3.-
   H2O + 1-phosphatidyl-1D-myo-inositol 4-phosphate (1-16:0, 2-18:1) => phosphate + 2 H+ + 1-phosphatidyl-1D-myo-inositol (1-16:0, 2-18:1)  (Golgi membrane)
   Genes: SAC1
   Evidence: PMID 22345606
   Note: model.S(1640,1846) curated (PR #222)

109. PI 3-P phosphatase (1-16:1, 2-18:1), Golgi membrane (r_3141), EC 3.1.3.-
   H2O + 1-phosphatidyl-1D-myo-inositol 3-phosphate (1-16:1, 2-18:1) => phosphate + 2 H+ + 1-phosphatidyl-1D-myo-inositol (1-16:1, 2-18:1)  (Golgi membrane)
   Genes: SAC1
   Evidence: PMID 22345606
   Note: model.S(1640,1815) curated (PR #222)